One subsystem of AGORA2 Cutibacterium acnes HL083PA2, a genome-scale metabolic model of Cutibacterium acnes HL083PA2, version 2.01: 9 reactions and 14 genes.

reaction | equation | compartment | EC | gene rule | PMID
inositol 2 dehydrogenase | myo-inositol + Nicotinamide adenine dinucleotide => 2-Inosose + proton + Nicotinamide adenine dinucleotide - reduced | cytosol | 1.1.1.18 | (HMPREF9586_RS05930 or HMPREF9586_RS05955 or WP_002525800.1) or WP_002516663.1 | -
2-Inosose dehydratase | 2-Inosose => D-2,3-Diketo 4-deoxy-epi-inositol + Water | cytosol | 4.2.1.44 | WP_002516737.1 or HMPREF9586_RS05935 | -
D-2,3-Diketo 4-deoxy-epi-inositol dehydratase | D-2,3-Diketo 4-deoxy-epi-inositol + Water => 2-deoxy-5-keto-D-gluconic acid + proton | cytosol | 3.7.1 | HMPREF9586_RS05985 | -
5-deoxy-glucuronate isomerase (EC 5.3.1.-) | 5-Deoxy glucuronic acid <=> 2-deoxy-5-keto-D-gluconic acid | cytosol | 5.3.1.30 | WP_002525798.1 or HMPREF9586_RS05990 | -
2-Deoxy-5-Keto-D-gluconate kinase | ATP + 2-deoxy-5-keto-D-gluconic acid => ADP + 6-phosphonato-5-dehydro-2-deoxy-D-gluconate(3-) + proton | cytosol | 2.7.1.92 | HMPREF9586_RS06000 and (WP_002525798.1 or HMPREF9586_RS05990) | -
2-Deoxy-5-keto-D-gluconate 6-phosphate aldolase | 6-phosphonato-5-dehydro-2-deoxy-D-gluconate(3-) => Dihydroxyacetone phosphate + 3-oxopropanoate | cytosol | 4.1.2.29 | HMPREF9586_RS05995 | -
D-2,3-Dikety 4-deoxy-epi-inisitol dehydratase | D-2,3-Diketo 4-deoxy-epi-inositol + Water => 5-Deoxy glucuronic acid + proton | cytosol | 3.7.1.22 | HMPREF9586_RS05985 or HMPREF9586_RS06160 | -
myo-Inositol-hexakisphosphate 6-phosphohydrolase | Water + myo-inositol hexakisphosphate(12-) <=> myo-inositol 1,3,4,5,6-pentakisphosphate(10-) + hydrogenphosphate | cytosol | - | HMPREF9586_RS10705 | -
ATP:1-phosphatidyl-1D-myo-inositol-4-phosphate 5-phosphotransferase | ATP + 1-phosphatidyl-1D-myo-inositol 4-phosphate(3-) <=> ADP + proton + phosphatidylinositol 4,5-bisphosphate | cytosol | - | WP_002516811.1 | -

Genes: WP_002516737.1, HMPREF9586_RS05935, WP_002525798.1, HMPREF9586_RS05990, HMPREF9586_RS06000, HMPREF9586_RS05995, HMPREF9586_RS05985, HMPREF9586_RS06160, HMPREF9586_RS05930, HMPREF9586_RS05955, WP_002525800.1, WP_002516663.1, HMPREF9586_RS10705, WP_002516811.1

Subsystem: Inositol phosphate metabolism